Methanobrevibacter_smithii_ATCC_35061_SEED_model (Waschina/gapseqEval): Phenylalanine metabolism
Organism: Methanobrevibacter smithii ATCC 35061
5 reactions and 7 genes.
The model file names no subsystems; reactions are grouped by the subsystem or pathway that their identifiers have in BiGG, VMH, KEGG or MetaCyc, so a group may be only a fragment of its pathway.

1. 2-phenylacetamide amidohydrolase (rxn01843_c0), EC 3.5.1.4
   H2O + H+ + 2-Phenylacetamide <-> NH3 + PACT  (cytosol_0)
   Genes: fig|420247.28.peg.499

2. 2 Hydroxy 6 oxonona 2 4 diene 1 9 dioate succinylhydrolase (rxn01895_c0), EC 3.7.1.-, 3.7.1.14
   H2O + 2-Hydroxy-6-oxonona-2,4-diene-1,9-dioate -> Succinate + H+ + Oxopent-4-enoate  (cytosol_0)
   Genes: fig|420247.28.peg.1265

3. 2-hydroxy-6-ketononotrienedioate hydrolase (rxn04604_c0), EC 3.7.1.-, 3.7.1.14
   H2O + 2-Hydroxy-6-ketononatrienedioate -> H+ + Fumarate + Oxopent-4-enoate  (cytosol_0)
   Genes: fig|420247.28.peg.1265

4. (S)-3-hydroxyacyl-CoA:NAD+ oxidoreductase (rxn04750_c0), EC 1.1.1.157, 1.1.1.35
   NAD + 4 H+ + (3S)-3-Hydroxyadipyl-CoA <-> NADH + 3-Oxoadipyl-CoA  (cytosol_0)
   Genes: (fig|420247.28.peg.962 and unknown gene) or fig|420247.28.peg.962

5. L-Phenylalanine:2-oxoglutarate aminotransferase (rxn00493_c0), EC 2.6.1.1, 2.6.1.5, 2.6.1.57
   2-Oxoglutarate + L-Phenylalanine <-> L-Glutamate + Phenylpyruvate  (cytosol_0)
   Genes: fig|420247.28.peg.650 and (fig|420247.28.peg.785 or fig|420247.28.peg.607 or fig|420247.28.peg.45)

Genes: fig|420247.28.peg.499, fig|420247.28.peg.1265, fig|420247.28.peg.962, fig|420247.28.peg.650, fig|420247.28.peg.785, fig|420247.28.peg.607, fig|420247.28.peg.45